Pathway: Mismatch repair - Methanosphaera sp. BMS
KEGG pathway metb03430
Organism: Methanosphaera sp. BMS (Prokaryotes > Archaea > Methanobacteriota > Methanosphaera)
Derived from the reference map by orthology, which does not show that the pathway is active here.
Only part of this genome's gene assignments is listed here.
Class: Genetic Information Processing > Replication and repair

[Genes]
AW729_06450: hypothetical protein [K02342; EC 2.7.7.7]
AW729_06990: hypothetical protein [K02342; EC 2.7.7.7]
AW729_10210: hypothetical protein [K03601; EC 3.1.11.6]
AW729_10215: exodeoxyribonuclease VII small subunit [K03602; EC 3.1.11.6]
AW729_00945: hypothetical protein [K03657; EC 5.6.2.4]
AW729_01470: hypothetical protein [K03657; EC 5.6.2.4]
AW729_06495: hypothetical protein [K03657; EC 5.6.2.4]
AW729_07660: DNA polymerase [K04802]
AW729_05345: hypothetical protein [K07456]
AW729_07295: phosphoesterase [K07462; EC 3.1.-.-]
AW729_09820: single-stranded DNA-binding protein [K07462; EC 3.1.-.-]
AW729_07960: hypothetical protein [K07466]
